One subsystem of AGORA2 Acinetobacter baumannii WC A 92, a genome-scale metabolic model of Acinetobacter baumannii WC A 92, version 2.01: 30 reactions and 11 genes.

1. 3-deoxy-D-manno-octulosonic-acid 8-phosphate synthease, reversible, EC 2.5.1.55
   D-Arabinose 5-phosphate + H2O + Phosphoenolpyruvate ⇌ 3-Deoxy-D-manno-octulosonate 8-phosphate + phosphate  (cytosol)
   Genes: ACINWCA92_RS15200

2. 3-deoxy-manno-octulosonate-8-phosphatase, EC 3.1.3.45
   H2O + 3-Deoxy-D-manno-octulosonate 8-phosphate → 3-Deoxy-D-manno-2-octulosonate + phosphate  (cytosol)
   Genes: ACINWCA92_RS08540

3. 3-deoxy-manno-octulosonate cytidylyltransferase, EC 2.7.7.38
   CTP + 3-Deoxy-D-manno-2-octulosonate → CMP-3-deoxy-D-manno-octulosonate + Diphosphate  (cytosol)
   Genes: ACINWCA92_RS05540

4. 3-deoxy-D-manno-octulosonic acid transferase, EC 2.4.99.13
   CMP-3-deoxy-D-manno-octulosonate + KDO-lipid IV(A) ⇌ CMP + H+ + KDO(2)-lipid IV(A)  (cytosol)

5. Endotoxin Synthesis (lauroyl transferase), EC 2.3.1.-
   Dodecanoyl-ACP (n-C12:0ACP) + KDO(2)-lipid IV(A) → acyl carrier protein + KDO(2)-lipid IV(A) with laurate  (cytosol)
   Genes: ACINWCA92_RS09160 or ACINWCA92_RS12750 or ACINWCA92_RS21160

6. Endotoxin Synthesis (myristoyl transferase), EC 2.3.1.-
   KDO(2)-lipid IV(A) with laurate + Myristoyl-ACP (n-C14:0ACP) → acyl carrier protein + KDO(2)-lipid (A)  (cytosol)

7. heptosyltransferase I (LPS core synthesis), EC 2.4.1.-
   ADP-L-glycero-D-manno-heptose + KDO(2)-lipid (A) → ADP + H+ + heptosyl-kdo2-lipidA  (cytosol)

8. heptosyltransferase II (LPS core synthesis), EC 2.4.1.-
   ADP-L-glycero-D-manno-heptose + heptosyl-kdo2-lipidA → ADP + H+ + heptosyl-heptosyl-kdo2-lipidA  (cytosol)

9. LPS heptose kinase I (LPS core synthesis), EC 2.7.1.166
   ATP + heptosyl-heptosyl-kdo2-lipidA → ADP + H+ + phospho-heptosyl-heptosyl-kdo2-lipidA  (cytosol)

10. heptosyltransferase III (LPS core synthesis), EC 2.4.1.-
   ADP-L-glycero-D-manno-heptose + phospho-heptosyl-heptosyl-kdo2-lipidA → ADP + H+ + heptosyl-phospho-heptosyl-heptosyl-kdo2-lipidA  (cytosol)

11. LPS heptose kinase II (LPS core synthesis), EC 2.7.1.167
   ATP + heptosyl-phospho-heptosyl-heptosyl-kdo2-lipidA → ADP + H+ + phospho-heptosyl-phospho-heptosyl-heptosyl-kdo2-lipidA  (cytosol)

12. 3-deoxy-D-manno-octulosonic acid transferase III (LPS core biosynthesis), EC 2.4.99.12
   CMP-3-deoxy-D-manno-octulosonate + phospho-heptosyl-phospho-heptosyl-heptosyl-kdo2-lipidA → CMP + H+ + kdo-phospho-heptosyl-phospho-heptosyl-heptosyl-kdo2-lipidA  (cytosol)

13. rhamnosyltransferase I (LPS core biosynthesis), EC 2.4.1.-
   dTDP-L-rhamnose + kdo-phospho-heptosyl-phospho-heptosyl-heptosyl-kdo2-lipidA → dTDP + H+ + inner core oligosaccharide lipid A (E coli)  (cytosol)

14. glucosyltransferase I (LPS core synthesis), EC 2.4.1.-
   inner core oligosaccharide lipid A (E coli) + UDPglucose → glucosyl-inner core oligosaccharide lipid A + H+ + UDP  (cytosol)

15. galactosyltransferase I (LPS core synthesis), EC 2.4.1.-
   glucosyl-inner core oligosaccharide lipid A + UDPglucose → galactosyl-glucosyl-inner core oligosaccharide lipid A + H+ + UDP  (cytosol)

16. glucosyltransferase II (LPS core synthesis), EC 2.4.1.-
   galactosyl-glucosyl-inner core oligosaccharide lipid A + UDPglucose → glucosyl-galactosyl-glucosyl-inner core oligosaccharide lipid A + H+ + UDP  (cytosol)

17. glucosyltransferase III (LPS core synthesis), EC 2.4.1.-
   glucosyl-galactosyl-glucosyl-inner core oligosaccharide lipid A + UDPglucose → glucosyl-glucosyl-galactosyl-glucosyl-inner core oligosaccharide lipid A + H+ + UDP  (cytosol)

18. heptosyltransferase IV (LPS core synthesis), EC 2.4.1.56
   ADP-L-glycero-D-manno-heptose + glucosyl-glucosyl-galactosyl-glucosyl-inner core oligosaccharide lipid A → ADP + core oligosaccharide lipid A + H+  (cytosol)

19. 3-deoxy-D-manno-octulosonic acid transferase, EC 2.4.99.12
   CMP-3-deoxy-D-manno-octulosonate + 2,3,23-Tetrakis(beta-hydroxymyristoyl)-D-glucosaminyl-1,6-beta-D-glucosamine 1,4-bisphosphate → CMP + H+ + KDO-lipid IV(A)  (cytosol)

20. sedoheptulose 7-phosphate isomerase (reversible), EC 5.3.1.-
   Sedoheptulose 7-phosphate ⇌ D-Glycero-D-manno-heptose 7-phosphate  (cytosol)

21. D-glycero-D-manno-heptose 7-phosphate kinase, EC 2.7.1.167, 2.7.7.70
   ATP + D-Glycero-D-manno-heptose 7-phosphate → ADP + D-Glycero-D-manno-heptose 1,7-bisphosphate + H+  (cytosol)

22. D-glycero-D-manno-heptose 1,7-bisphosphate phosphatase, EC 3.1.3.82, 3.1.3.83
   D-Glycero-D-manno-heptose 1,7-bisphosphate + H2O → D-Glycero-D-manno-heptose 1-phosphate + phosphate  (cytosol)

23. D-glycero-D-manno-hepose 1-phosphate adenyltransferase, EC 2.7.1.167, 2.7.7.70
   ATP + D-Glycero-D-manno-heptose 1-phosphate + H+ → ADP-D-glycero-D-manno-heptose + Diphosphate  (cytosol)

24. ADP-D-glycero-D-manno-heptose epimerase, EC 5.1.3.20
   ADP-D-glycero-D-manno-heptose → ADP-L-glycero-D-manno-heptose  (cytosol)

25. dTDP-4-dehydrorhamnose reductase, reversible, EC 1.1.1.133
   dTDP-4-dehydro-6-deoxy-L-mannose(2-) + H+ + NADPH ⇌ dTDP-L-rhamnose + NADP+  (cytosol)

26. UDP-3-O-acetylglucosamine deacetylase, EC 3.5.1.108
   H2O + UDP-3-O-(3-hydroxytetradecanoyl)-N-acetylglucosamine → Acetate + UDP-3-O-(3-hydroxytetradecanoyl)-D-glucosamine  (cytosol)
   Genes: ACINWCA92_RS18215

27. UDP-3-O-(3-hydroxymyristoyl)glucosamine acyltransferase, EC 2.3.1.191
   (R)-3-Hydroxytetradecanoyl-[acyl-carrier protein] + UDP-3-O-(3-hydroxytetradecanoyl)-D-glucosamine → acyl carrier protein + H+ + UDP-2,3-bis(3-hydroxytetradecanoyl)glucosamine  (cytosol)
   Genes: ACINWCA92_RS11045

28. Lipid A disaccaride synthase, EC 2.4.1.182
   2,3-Bis(3-hydroxytetradecanoyl)-beta-D-glucosaminyl 1-phosphate + UDP-2,3-bis(3-hydroxytetradecanoyl)glucosamine → H+ + Lipid A Disaccharide + UDP  (cytosol)
   Genes: ACINWCA92_RS16050

29. Tetraacyldisaccharide 4kinase, EC 2.7.1.130
   ATP + Lipid A Disaccharide → ADP + H+ + 2,3,23-Tetrakis(beta-hydroxymyristoyl)-D-glucosaminyl-1,6-beta-D-glucosamine 1,4-bisphosphate  (cytosol)
   Genes: ACINWCA92_RS05545

30. UDP-sugar hydrolase, EC 3.6.1.45
   H2O + UDP-2,3-bis(3-hydroxytetradecanoyl)glucosamine → 2 H+ + 2,3-Bis(3-hydroxytetradecanoyl)-beta-D-glucosaminyl 1-phosphate + UMP  (cytosol)
   Genes: ACINWCA92_RS17815

Genes: ACINWCA92_RS09160, ACINWCA92_RS12750, ACINWCA92_RS21160, ACINWCA92_RS05540, ACINWCA92_RS08540, ACINWCA92_RS15200, ACINWCA92_RS16050, ACINWCA92_RS05545, ACINWCA92_RS11045, ACINWCA92_RS18215, ACINWCA92_RS17815

Subsystem: Lipopolysaccharide biosynthesis